pyrimidine deoxyribonucleotides de novo biosynthesis II in an organism or community that the file does not name
Subsystem of filtered-Reactions.tbl (DriesClose/Validation-PaRMMoSaHN), a genome-scale metabolic model of an organism or community that the file does not name. It holds 20 reactions and 4 genes.

1. ATP:2'-deoxy-5-hydroxymethylcytidine-5'-diphosphate phosphotransferase, EC 2.7.4.6
   ATP + 2'-Deoxy-5-hydroxymethylcytidine-5'-diphosphate <-> ADP + 2'-Deoxy-5-hydroxymethylcytidine-5'-triphosphate  (cytosol)
   Genes: EGBHEG_24165

2. ATP:UDP phosphotransferase, EC 2.7.4.6
   ATP + UDP <-> ADP + UTP  (cytosol)
   Genes: EGBHEG_24165

3. Anaerobic Uridine desoxribonucleotide-triphosphate reductase, EC 1.1.98.6
   H+ + Formate + UTP -> H2O + CO2 + dUTP  (cytosol)
   Genes: EGBHEG_22815

4. ATP:dUDP phosphotransferase, EC 2.7.4.6
   ATP + dUDP <-> ADP + dUTP  (cytosol)
   Genes: EGBHEG_24165

5. ATP:GDP phosphotransferase, EC 2.7.4.6
   ATP + GDP <-> ADP + GTP  (cytosol)
   Genes: EGBHEG_24165

6. ATP:nucleoside-diphosphate phosphotransferase, EC 2.7.4.6
   ATP + NDP <-> ADP + NTP  (cytosol)
   Genes: EGBHEG_24165

7. ATP:CDP phosphotransferase, EC 2.7.4.6
   ATP + CDP <-> ADP + CTP  (cytosol)
   Genes: EGBHEG_24165

8. Anaerobic Cytosine desoxribonucleotide-triphosphate reductase, EC 1.1.98.6
   H+ + Formate + CTP -> H2O + CO2 + dCTP  (cytosol)
   Genes: EGBHEG_22815

9. ATP:dCDP phosphotransferase, EC 2.7.4.6
   ATP + dCDP <-> ADP + dCTP  (cytosol)
   Genes: EGBHEG_24165

10. ATP:IDP phosphotransferase, EC 2.7.4.6
   ATP + IDP <-> ADP + ITP  (cytosol)
   Genes: EGBHEG_24165

11. ATP:dADP phosphotransferase, EC 2.7.4.6
   ATP + dADP <-> ADP + dATP  (cytosol)
   Genes: EGBHEG_24165

12. ATP:dGDP phosphotransferase, EC 2.7.4.6
   ATP + dGDP <-> ADP + dGTP  (cytosol)
   Genes: EGBHEG_24165

13. ATP:dUMP phosphotransferase, EC 2.7.4.12, 2.7.4.13, 2.7.4.9
   H+ + ATP + dUMP <-> ADP + dUDP  (cytosol)
   Genes: EGBHEG_24465

14. 5,10-Methylenetetrahydrofolate:dUMP C-methyltransferase, EC 2.1.1.45
   5-10-Methylenetetrahydrofolate + dUMP -> Dihydrofolate + dTMP  (cytosol)
   Genes: EGBHEG_06010

15. ATP:dTMP phosphotransferase, EC 2.7.4.12, 2.7.4.13, 2.7.4.9
   H+ + ATP + dTMP <-> ADP + dTDP  (cytosol)
   Genes: EGBHEG_24465

16. ATP:dTDP phosphotransferase, EC 2.7.4.6
   ATP + dTDP <-> ADP + TTP  (cytosol)
   Genes: EGBHEG_24165

17. TMDSf, EC 2.1.1.45
   5-10-Methylenetetrahydrofolate + dUMP + FMNH2 <-> H+ + FMN + Tetrahydrofolate + dTMP  (cytosol)
   Genes: EGBHEG_06010

18. ATP:dIDP phosphotransferase, EC 2.7.4.6
   ATP + dIDP <-> ADP + dITP  (cytosol)
   Genes: EGBHEG_24165

19. Anaerobic Adenosine desoxribonucleotide-triphosphate reductase, EC 1.1.98.6
   H+ + ATP + Formate -> H2O + CO2 + dATP  (cytosol)
   Genes: EGBHEG_22815

20. Anaerobic Guanine desoxribonucleotide-triphosphate reductase, EC 1.1.98.6
   H+ + Formate + GTP -> H2O + CO2 + dGTP  (cytosol)
   Genes: EGBHEG_22815

Genes: EGBHEG_24165, EGBHEG_24465, EGBHEG_06010, EGBHEG_22815